Pathway: Sulfur cycle - Flavobacterium adiutor
KEGG pathway fadi01320
Organism: Flavobacterium adiutor (Prokaryotes > Bacteria > Bacteroidota > Flavobacterium)
The steps and any description are KEGG's general ones. This genome's genes are matched to them by orthology.
Only part of this genome's gene assignments is listed here.
Class: Pathway map

Sulfur is one of the six most common chemical elements CHNOPS that constitute living organisms. This map shows a biogeochemical cycle of sulfur compounds and how different microorganisms are responsible for chemical transformations under different environments including atmospheric, hydrospheric and lithospheric environments. Details of chemical reactions and responsible enzymes are shown in map00920 for Sulfur metabolism. Here chemical transformations are represented by KEGG modules, including sulfur reduction from elemental sulfur to hydrogen sulfide by sulfur-reducing bacteria and archaea, sulfide oxidation from hydrogen sulfide to elemental sulfur by sulfur-oxidizing phototrophs, sulfur oxidataion from thiosulfate to sulfate by sulfur-oxidizing chemotrophs, dissimilatory sulfate reduction by sulfate-reducing bacteria and archaea, and assimilatory sulfate reduction by both prokaryotes and eukaryotes excluding animals.

Reactions
* Sulfate => Adenylyl sulfate. ATP + Sulfate <=> Diphosphate + Adenylyl sulfate (R00529, EC 2.7.7.4). Catalysed by sulfate adenylyltransferase subunit 2: cysD (ACNC7R_19405).
